Pathway: Folate transport and metabolism - Haloquadratum walsbyi DSM 16790
KEGG pathway hwa04981
Organism: Haloquadratum walsbyi DSM 16790 (Prokaryotes > Archaea > Methanobacteriota > Haloquadratum)
Projected from a reference pathway through KEGG orthologs, so not all of it need apply to this organism.
Class: Organismal Systems > Digestive system

Genes:
- folA2 (HQ_1842A): dihydrofolate reductase [K00287; EC 1.5.1.3]
- folA1 (HQ_2455A): dihydrofolate reductase [K00287; EC 1.5.1.3]
- glyA (HQ_2791A): serine hydroxymethyltransferase [K00600; EC 2.1.2.1]
- hts (HQ_2456A): thymidylate synthase [K00560; EC 2.1.1.45]
